Cardiolipin Biosynthesis CL(14:1(11Z)/14:1(9Z)/16:1(9Z)/28:0) (SMP0008764, PW009622)

Organism: Saccharomyces cerevisiae
Category: Metabolite Pathway / Metabolic

Description
The biosynthesis of cardiolipin (CL) begins in the endoplasmic reticulum. Glycerone phosphate interacts with an NADPH resulting in the release of NADP and glycerol 3-phosphate. Glycerol 3-phosphate reacts with glycerol-3-phosphate O-acyltransferase resulting in the release of 1-acyl-sn-glycerol 3-phosphate (lysophosphatidic acid or LysoPA). The resulting compound reacts with an acyl-CoA via lysophosphatidate acyltransferase, resulting in the release of a phosphatidic acid (PA or 1,2-diacyl-sn-glycerol 3-phosphate). Phosphatidic acid is transported to the mitochondrial outer membrane. Once in, it gets transported into the mitochondrial inner membrane. The phosphatidic acid reacts with cytidine triphosphate through a phosphatidate cytidyltransferase resulting in the release of a CDP-diacylglycerol (CDP-DG). The resulting compound reacts with a glycerol 3-phosphate through a CDP-diacylglycerol-glycerol-3-phosphate 3-phosphatidyltransferase resulting in the release of cytidine monophosphate and phosphatidylglycerophosphate (PGP). PGP reacts with phosphatidylglycerophosphatase GEP4 resulting in the release of phosphatidylglycerol (PG). PG reacts with a CDP-DG through a cardiolipin synthase resulting in the release of CL and cytidine monophosphate. Cardiolipin remodelling begins with the removal of an acyl chain to form 1-monolysocardiolipin (1-MLCL) via the lipase Cld1p. This is followed by the enzyme Taz1p transferring an acyl chain from a phospholipid (e.g. phosphatidylcholine) to reform cardiolipin.

Reactions
1. Hydrogen Ion + Glycerone phosphate + NADPH => NADP + Glycerol 3-phosphate
2. (2E)-Hexadecenoyl-CoA + Glycerol 3-phosphate => Coenzyme A + 1-palmitoylglycerol 3-phosphate; enzyme: Glycerol-3-phosphate O-acyltransferase (GPT2, SCT1)
3. Palmityl-CoA + 1-palmitoylglycerol 3-phosphate => Coenzyme A + PA(14:1(11Z)/14:1(9Z)); enzyme: oleoyl-CoA: lysophosphatidate acyltransferase (LOA1, ALE1, TGL4, SLC1, TGL5)
4. Transport: PA(14:1(11Z)/14:1(9Z)) [Mitochondrial Outer Membrane] => PA(14:1(11Z)/14:1(9Z)) [Inner Membrane]; transporter: Ups1/Mdm35p heterodimer (UPS1, MDM35)
5. Transport: PA(14:1(11Z)/14:1(9Z)) [Endoplasmic Reticulum] => PA(14:1(11Z)/14:1(9Z)) [Mitochondrial Outer Membrane]; transporter: ERMES COMPLEX (MMM1, MDM12, MDM10, MDM34)
6. PA(14:1(11Z)/14:1(9Z)) + Cytidine triphosphate + Hydrogen Ion => CDP-DG(14:1(11Z)/14:1(9Z)) + Pyrophosphate; enzyme: Phosphatidate cytidylyltransferase (CDS1, TAM41); EC 2.7.7.41
7. CDP-DG(14:1(11Z)/14:1(9Z)) + Glycerol 3-phosphate => Cytidine monophosphate + PGP(16:0/16:0) + Hydrogen Ion; enzyme: CDP-diacylglycerol--glycerol-3-phosphate 3-phosphatidyltransferase (PGS1); EC 2.7.8.5
8. Water + PGP(16:0/16:0) => PG(16:0/16:0) + Phosphate; enzyme: Phosphatidylglycerophosphatase GEP4, mitochondrial (GEP4); EC 3.1.3.27
9. PG(16:0/16:0) + CDP-DG(16:1(9Z)/28:0) => Cytidine monophosphate + Hydrogen Ion + CL(14:1(11Z)/14:1(9Z)/16:1(9Z)/28:0); enzyme: Cardiolipin synthase (CMP-forming) (CRD1); EC 2.7.8.41
10. CL(14:1(11Z)/14:1(9Z)/16:1(9Z)/28:0) => CL(14:1(11Z)/14:1(9Z)/16:1(9Z)/28:0) (the change is not specified)
11. CL(14:1(11Z)/14:1(9Z)/16:1(9Z)/28:0) => 1-MLCL(0:0/16:0/16:0/16:0); enzyme: lipase Cldp1 (CENPK1137D_3078)
12. 1-MLCL(0:0/16:0/16:0/16:0) => 2-MLCL(16:0/16:0/16:0/0:0)
13. 2-MLCL(16:0/16:0/16:0/0:0) => 2-MLCL(16:0/16:0/16:0/0:0) (the change is not specified)
14. 2-MLCL(16:0/16:0/16:0/0:0) => CL(14:1(11Z)/14:1(9Z)/16:1(9Z)/28:0); enzyme: transacylase Taz1p (CENPK1137D_1833)

Proteins
Glycerol-3-phosphate O-acyltransferase 2 (GPT2, P36148); Glycerol-3-phosphate O-acyltransferase 1 (SCT1, P32784); acyl-CoA:lyso-phospholipid acyltransferase (ALE1, Q08548); Probable 1-acyl-sn-glycerol-3-phosphate acyltransferase (SLC1, P33333); Lipase 4 (TGL4, P36165); Lysophosphatidic acid:oleoyl-CoA acyltransferase 1 (LOA1, Q06508); Lipase 5 (TGL5, Q12043); CDP-diacylglycerol--glycerol-3-phosphate 3-phosphatidyltransferase (PGS1, P25578); Phosphatidate cytidylyltransferase, mitochondrial (TAM41, P53230); Phosphatidylglycerophosphatase GEP4, mitochondrial (GEP4, P38812); Protein UPS1, mitochondrial (UPS1, Q05776); Mitochondrial distribution and morphology protein 34 (MDM34, P53083); Phosphatidate cytidylyltransferase (CDS1, P38221); Mitochondrial distribution and morphology protein 35 (MDM35, O60200); Maintenance of mitochondrial morphology protein 1 (MMM1, P41800); Mitochondrial distribution and morphology protein 10 (MDM10, P18409); Mitochondrial distribution and morphology protein 12 (MDM12, Q92328); Cardiolipin synthase (CMP-forming) (CRD1, Q07560); lipase Cldp1 (CENPK1137D_3078, N1P9W4); transacylase Taz1p (CENPK1137D_1833, N1NWI7)

Metabolites
(2E)-Hexadecenoyl-CoA; 1-MLCL(0:0/16:0/16:0/16:0); 1-palmitoylglycerol 3-phosphate; 2-MLCL(16:0/16:0/16:0/0:0); CDP-DG(14:1(11Z)/14:1(9Z)); CDP-DG(16:1(9Z)/28:0); CL(14:1(11Z)/14:1(9Z)/16:1(9Z)/28:0); Coenzyme A; Cytidine monophosphate; Cytidine triphosphate; Glycerol 3-phosphate; Glycerone phosphate; Hydrogen Ion; NADP; NADPH; PA(14:1(11Z)/14:1(9Z)); PG(16:0/16:0); PGP(16:0/16:0); Palmityl-CoA; Phosphate; Pyrophosphate; Water

References
PMID 8196651, PMID 7961476, PMID 15210723, PMID 7476212, PMID 8789261, PMID 9169874, PMID 11544256, PMID 8196765, PMID 24374639, PMID 7608137, PMID 1332308, PMID 8972579, PMID 8203164